Pathway: Nitrogen cycle - Gemmatimonas groenlandica
KEGG pathway ggr01310
Organism: Gemmatimonas groenlandica (Prokaryotes > Bacteria > Gemmatimonadota > Gemmatimonas)
Projected from a reference pathway through KEGG orthologs, so not all of it need apply to this organism.
Only part of this genome's gene assignments is listed here.
Class: Pathway map

This map is essentially the same as map00910 Nitrogen metabolism, but an emphasis here is how chemical compounds are transformed as a biogeochemical cycle and how different microorganisms are involved in specific transformation processes represented by KEGG module M numbers. They include: nitrogen fixation of converting atmospheric nitrogen to ammonia by diazotrophs, such as Rhizobium and Klebsiella, nitrification or oxidation of ammonia to nitrite and nitrate by denitrifying bacteria, such as Nitrosospira, denitrification or reduction of nitrate ultimately to molecular nitrogen by denitrifying bacteria, such as Pseudomonas, dissimilatory nitrate reduction from nitrate to ammonia by many bacteria including Enterobacteria, and annamox or anaerobic ammonium oxidation for conversion of nitrite and ammonium ion directly to molecular nitrogen by certain Planctomycetota. In the nitrogen cycle, eukaryotes are involved only in the energy-consuming assimilatory nitrate reduction. More details of organism groups responsible for each transformation step can be viewed from Taxonomy mapping.

Reactions:
  Nitrite => Nitric oxide. Nitric oxide + H2O + Ferricytochrome c <=> Nitrite + Ferrocytochrome c + H+ (R00783, EC 1.7.2.1). Catalysed by nitrite reductase (NO-forming): HKW67_07785.
  Nitrite => Nitric oxide. Nitric oxide + H2O + Oxidized azurin <=> Nitrite + Reduced azurin + H+ (R00785, EC 1.7.2.1). Catalysed by nitrite reductase (NO-forming): HKW67_07785.
